One subsystem of iCTH775 (maranasgroup/iCTH669), a genome-scale metabolic model of an organism or community that the file does not name: 3 reactions and 4 genes.
The model file names no subsystems; reactions are grouped by the subsystem or pathway that their identifiers have in BiGG, VMH, KEGG or MetaCyc, so a group may be only a fragment of its pathway.

1. isopentenyl-diphosphate:NAD(P)+ oxidoreductase, EC 1.17.7.4
   1 Hydroxy 2 methyl 2 butenyl 4 diphosphate c + 2 H plus c + NADPH_c => H2O_c + Isopentenyl diphosphate c + NADP_c  (cytosol)
   Genes: CLO1313_RS15600_CDS_1

2. Heptaprenyl pyrophosphate synthase, EC 2.5.1.30
   Farnesyldiphosphate_c + 4 Isopentenyl diphosphate c => 4 H plus c + all trans Heptaprenyl diphosphate c + 4 PPi_c  (cytosol)
   Genes: CLO1313_RS08450_CDS_1 or CLO1313_RS08455_CDS_1

3. 4-hydroxy-3-methylbut-2-en-1-yl-diphosphate:oxidized ferredoxin oxidoreductase, EC 1.17.7.1
   2 C methyl D erythritol2 4 cyclodiphosphate c + 2 Reducedferredoxin_c + H plus c => 2 Oxidizedferredoxin_c + 1 Hydroxy 2 methyl 2 butenyl 4 diphosphate c + H2O_c  (cytosol)
   Genes: CLO1313_RS06195_CDS_1

Genes: CLO1313_RS15600_CDS_1, CLO1313_RS06195_CDS_1, CLO1313_RS08450_CDS_1, CLO1313_RS08455_CDS_1

Subsystem: Terpenoid backbone biosynthesis